Pathway: Tryptophan metabolism - Streptomyces sp. CNQ-509
KEGG pathway strc00380
Organism: Streptomyces sp. CNQ-509 (Prokaryotes > Bacteria > Actinomycetota > Streptomyces)
The steps and any description are KEGG's general ones. This genome's genes are matched to them by orthology.
Class: Metabolism > Amino acid metabolism

Reactions
- L-Tryptophan => L-Formylkynurenine. L-Tryptophan + Oxygen <=> L-Formylkynurenine (R00678, EC 1.13.11.11). Catalysed by tryptophan 2,3-dioxygenase: AA958_17655.
- 3-Hydroxy-L-kynurenine => 3-Hydroxyanthranilate. 3-Hydroxy-L-kynurenine + H2O <=> 3-Hydroxyanthranilate + L-Alanine (R02668, EC 3.7.1.3). Catalysed by kynureninase: AA958_17650.
- 5-Hydroxy-L-tryptophan => Serotonin. 5-Hydroxy-L-tryptophan <=> Serotonin + CO2 (R02701, EC 4.1.1.28). Catalysed by aromatic-L-amino-acid/L-tryptophan decarboxylase: AA958_04320, AA958_07535.
- L-Tryptophan => Tryptamine. L-Tryptophan <=> Tryptamine + CO2 (R00685, EC 4.1.1.105, 4.1.1.28). Catalysed by aromatic-L-amino-acid/L-tryptophan decarboxylase: AA958_04320, AA958_07535.
- 3-Hydroxyanthranilate => Cinnavalininate. 2 3-Hydroxyanthranilate + 4 Oxygen <=> Cinnavalininate + 2 Superoxide + 2 Hydrogen peroxide + 2 H+ (R02670, EC 1.11.1.21). Catalysed by catalase-peroxidase: AA958_27515.
- Indole-3-acetaldehyde => Indole-3-acetate. Indole-3-acetaldehyde + NAD+ + H2O <=> Indole-3-acetate + NADH + H+ (R02678, EC 1.2.1.3). Catalysed by aldehyde dehydrogenase (NAD+): AA958_04595, AA958_13815, AA958_22140.
- (Indol-3-yl)acetamide => Indole-3-acetate. (Indol-3-yl)acetamide + H2O <=> Indole-3-acetate + Ammonia (R03096, EC 3.5.1.4). Catalysed by amidase: AA958_04570.
- L-Formylkynurenine => Formylanthranilate. L-Formylkynurenine + H2O <=> Formylanthranilate + L-Alanine (R03936, EC 3.7.1.3). Catalysed by kynureninase: AA958_17650.
- L-Kynurenine => Anthranilate. L-Kynurenine + H2O <=> Anthranilate + L-Alanine (R00987, EC 3.7.1.3). Catalysed by kynureninase: AA958_17650.
- 3-Hydroxykynurenamine => 4,8-Dihydroxyquinoline. 3-Hydroxykynurenamine + Oxygen <=> 4,8-Dihydroxyquinoline + Ammonia + Hydrogen peroxide (R04907, EC 1.4.3.4). Catalysed by monoamine oxidase: AA958_08685.
- 2-Oxoadipate => Glutaryl-CoA. 2-Oxoadipate + CoA + NAD+ <=> Glutaryl-CoA + CO2 + NADH + H+ (R01933, EC 1.2.1.-). Catalysed by dihydrolipoyl dehydrogenase: AA958_06950.
- Glutaryl-CoA => Crotonoyl-CoA. Glutaryl-CoA + Electron-transferring flavoprotein <=> Crotonoyl-CoA + Reduced electron-transferring flavoprotein + CO2 (R02488, EC 1.3.8.6). Catalysed by glutaryl-CoA dehydrogenase: AA958_04820.
- Crotonoyl-CoA => (S)-3-Hydroxybutanoyl-CoA. (S)-3-Hydroxybutanoyl-CoA <=> Crotonoyl-CoA + H2O (R03026, EC 4.2.1.17). Catalysed by enoyl-CoA hydratase: AA958_25260; 3-hydroxyacyl-CoA dehydrogenase / enoyl-CoA hydratase / 3-hydroxybutyryl-CoA epimerase: AA958_32065.
- (S)-3-Hydroxybutanoyl-CoA => Acetoacetyl-CoA. (S)-3-Hydroxybutanoyl-CoA + NAD+ <=> Acetoacetyl-CoA + NADH + H+ (R01975, EC 1.1.1.35). Catalysed by 3-hydroxyacyl-CoA dehydrogenase / enoyl-CoA hydratase / 3-hydroxybutyryl-CoA epimerase: AA958_32065.
- Acetoacetyl-CoA => Acetyl-CoA. 2 Acetyl-CoA <=> CoA + Acetoacetyl-CoA (R00238, EC 2.3.1.9). Catalysed by acetyl-CoA C-acetyltransferase: AA958_11595, AA958_12550, AA958_24995, AA958_32060.
- 5-Hydroxykynurenine => 5-Hydroxykynurenamine. 5-Hydroxykynurenamine + CO2 <=> 5-Hydroxykynurenine (R04909, EC 4.1.1.28). Catalysed by aromatic-L-amino-acid/L-tryptophan decarboxylase: AA958_04320, AA958_07535.
- 5-Hydroxykynurenamine => 4,6-Dihydroxyquinoline. 5-Hydroxykynurenamine + H2O + Oxygen <=> 4,6-Dihydroxyquinoline + Ammonia + Hydrogen peroxide + H2O (R04908, EC 1.4.3.4). Catalysed by monoamine oxidase: AA958_08685.
- Serotonin => 5-Hydroxyindoleacetaldehyde. Serotonin + H2O + Oxygen <=> 5-Hydroxyindoleacetaldehyde + Ammonia + Hydrogen peroxide (R02908, EC 1.4.3.4). Catalysed by monoamine oxidase: AA958_08685.
- 5-Hydroxyindoleacetaldehyde => 5-Hydroxyindoleacetate. 5-Hydroxyindoleacetaldehyde + NAD+ + H2O <=> 5-Hydroxyindoleacetate + H+ + NADH (R04903, EC 1.2.1.3). Catalysed by aldehyde dehydrogenase (NAD+): AA958_04595, AA958_13815, AA958_22140.
- Tryptamine => Indole-3-acetaldehyde. Tryptamine + H2O + Oxygen <=> Indole-3-acetaldehyde + Ammonia + Hydrogen peroxide (R02173, EC 1.4.3.4). Catalysed by monoamine oxidase: AA958_08685.

Compounds on the reference map, across all species
Acetyl-CoA; L-Tryptophan; Anthranilate; 2-Oxoadipate; L-Kynurenine; Indolepyruvate; Acetoacetyl-CoA; Tryptamine; Indole; Glutaryl-CoA; 3-Hydroxyanthranilate; Indole-3-acetaldehyde; 5-Hydroxy-L-tryptophan; Serotonin; Crotonoyl-CoA; Indole-3-acetate; Indole-3-ethanol; N-Acetylserotonin; 7,8-Dihydroxykynurenate; (S)-3-Hydroxybutanoyl-CoA; 7,8-Dihydro-7,8-dihydroxykynurenate; 4-(2-Aminophenyl)-2,4-dioxobutanoate; Melatonin; 4-Hydroxy-2-quinolinecarboxylic acid; 2-Aminophenol; 2-Aminophenoxazin-3-one; N-Acetylisatin; 2-Aminomuconate; N-Acetylindoxyl; Xanthurenic acid; (Indol-3-yl)acetamide; L-Formylkynurenine; 2,3-Dihydroxyindole; Indole-3-acetaldehyde oxime; 3-Indoleacetonitrile; 3-Hydroxy-L-kynurenine; (Indol-3-yl)glycolaldehyde; gamma-Oxalocrotonate; 2-Formylaminobenzaldehyde; Quinolinate; 2-Aminomuconate semialdehyde; 2-Amino-3-carboxymuconate semialdehyde; 5-Hydroxyindoleacetaldehyde; 5-Hydroxyindoleacetate; 3-Hydroxykynurenamine; 4,8-Dihydroxyquinoline; 5-Hydroxykynurenamine; 4,6-Dihydroxyquinoline; Cinnavalininate; 5-(3'-Carboxy-3'-oxopropenyl)-4,6-dihydroxypicolinate; Formyl-N-acetyl-5-methoxykynurenamine; 6-Hydroxymelatonin; 3-Methylindolepyruvate; 4-(2-Amino-3-hydroxyphenyl)-2,4-dioxobutanoate; 5-Hydroxyindolepyruvate; Formyl-5-hydroxykynurenamine; 5-Hydroxy-N-formylkynurenine; 5-Hydroxykynurenine; 4-(2-Amino-5-hydroxyphenyl)-2,4-dioxobutanoate; Formylanthranilate; 5-(2'-Formylethyl)-4,6-dihydroxypicolinate; 5-(2'-Carboxyethyl)-4,6-dihydroxypicolinate; 5-(3'-Carboxy-3'-oxopropyl)-4,6-dihydroxypicolinate; Indoxyl; 5-Methoxytryptamine; 5-Methoxyindoleacetate; 6-Hydroxykynurenate; 8-Methoxykynurenate; 3-Methoxyanthranilate; 5-Hydroxyindoleacetylglycine; 3-Methyldioxyindole; 2-Formaminobenzoylacetate; Glucobrassicin; N-Methylserotonin; N-Methyltryptamine; Skatole; Picolinic acid; Indolylmethylthiohydroximate; Indolylmethyl-desulfoglucosinolate; S-(Indolylmethylthiohydroximoyl)-L-cysteine; N-Hydroxyl-tryptamine; (R)-(Indol-3-yl)lactate; 2-Oxoindole-3-acetate; Didemethylasterriquinone D

Related pathways
- Glycolysis / Gluconeogenesis; Benzoate degradation; Phenylalanine, tyrosine and tryptophan biosynthesis; Aminobenzoate degradation; Nicotinate and nicotinamide metabolism
